model_modified (SysBioChalmers/EnzymeConstrained_humanModels): genome-scale metabolic model of Homo sapiens
File model_modified.mat in the GitHub repository SysBioChalmers/EnzymeConstrained_humanModels.
Automatically generated model for HT29

The model has 7282 reactions, 5765 metabolites and 2162 genes. Metabolites by compartment: cytosol 2014, mitochondria 730, boundary 670, endoplasmic reticulum 631, extracellular 624, peroxisome 394, lysosome 339, Golgi apparatus 248, nucleus 114, inner mitochondria 1.

Subsystems (reactions, genes):
- Transport reactions: 1760, 344
- Exchange/demand reactions: 804, 9
- Fatty acid oxidation: 386, 56
- Drug metabolism: 160, 28
- Leukotriene metabolism: 139, 122
- Carnitine shuttle (endoplasmic reticular): 131, 6
- Formation and hydrolysis of cholesterol esters: 127, 2
- Carnitine shuttle (mitochondrial): 110, 5
- Nucleotide metabolism: 107, 139
- N-glycan metabolism: 101, 61
- Sphingolipid metabolism: 100, 96
- Glycerophospholipid metabolism: 93, 73
- Arachidonic acid metabolism: 90, 57
- Inositol phosphate metabolism: 86, 86
- Purine metabolism: 84, 86
- Arginine and proline metabolism: 80, 42
- Keratan sulfate degradation: 76, 13
- Phenylalanine, tyrosine and tryptophan biosynthesis: 75, 51
- Bile acid biosynthesis: 74, 60
- Glycerolipid metabolism: 73, 38
- Fatty acid activation (cytosolic): 67, 7
- Metabolism of xenobiotics by cytochrome P450: 67, 38
- Omega-3 fatty acid metabolism: 66, 34
- Pyrimidine metabolism: 63, 57
- Acyl-CoA hydrolysis: 61, 5
- Folate metabolism: 61, 20
- Beta oxidation of even-chain fatty acids (mitochondrial): 59, 12
- Keratan sulfate biosynthesis: 59, 14
- Fatty acid activation (endoplasmic reticular): 55, 6
- Carnitine shuttle (cytosolic): 55, 2
- Retinol metabolism: 54, 38
- Estrogen metabolism: 51, 29
- Fatty acid biosynthesis: 50, 13
- Beta oxidation of even-chain fatty acids (peroxisomal): 49, 9
- Cholesterol metabolism: 48, 24
- Tricarboxylic acid cycle and glyoxylate/dicarboxylate metabolism: 41, 41
- Chondroitin / heparan sulfate biosynthesis: 41, 23
- Chondroitin sulfate degradation: 40, 13
- Miscellaneous: 40, 40
- Glycolysis / Gluconeogenesis: 38, 54
- Beta oxidation of unsaturated fatty acids (n-9) (peroxisomal): 38, 9
- Beta oxidation of odd-chain fatty acids (mitochondrial): 38, 11
- Omega-6 fatty acid metabolism: 37, 30
- Valine, leucine, and isoleucine metabolism: 36, 37
- Starch and sucrose metabolism: 35, 13
- Glycine, serine and threonine metabolism: 34, 31
- Blood group biosynthesis: 34, 12
- Glycosphingolipid biosynthesis-lacto and neolacto series: 33, 17
- Fatty acid biosynthesis (unsaturated): 32, 9
- Steroid metabolism: 31, 40
- Cysteine and methionine metabolism: 30, 34
- Fatty acid biosynthesis (even-chain): 30, 6
- Vitamin E metabolism: 30, 32
- Alanine, aspartate and glutamate metabolism: 29, 24
- Fatty acid biosynthesis (odd-chain): 29, 1
- Heparan sulfate degradation: 29, 11
- Glycosylphosphatidylinositol (GPI)-anchor biosynthesis: 28, 24
- Prostaglandin biosynthesis: 28, 20
- Pentose phosphate pathway: 27, 23
- Cholesterol biosynthesis 1 (Bloch pathway): 27, 19
- Pyruvate metabolism: 26, 31
- Bile acid recycling: 26, 7
- Nicotinate and nicotinamide metabolism: 26, 29
- Lysine metabolism: 25, 48
- Amino sugar and nucleotide sugar metabolism: 25, 25
- Tyrosine metabolism: 24, 20
- Biopterin metabolism: 24, 6
- Glycosphingolipid biosynthesis-ganglio series: 23, 14
- Pool reactions: 23, 13
- Beta oxidation of poly-unsaturated fatty acids (mitochondrial): 22, 11
- Beta oxidation of phytanic acid (peroxisomal): 21, 18
- Beta oxidation of unsaturated fatty acids (n-9) (mitochondrial): 21, 13
- Aminoacyl-tRNA biosynthesis: 20, 27
- Fatty acid elongation (even-chain): 20, 9
- Acylglycerides metabolism: 20, 26
- Beta oxidation of di-unsaturated fatty acids (n-6) (peroxisomal): 19, 11
- Beta oxidation of di-unsaturated fatty acids (n-6) (mitochondrial): 19, 15
- Vitamin D metabolism: 19, 4
- Eicosanoid metabolism: 18, 19
- Glutathione metabolism: 17, 25
- Beta oxidation of unsaturated fatty acids (n-7) (mitochondrial): 17, 13
- Glycosphingolipid metabolism: 17, 54
- Galactose metabolism: 16, 22
- Propanoate metabolism: 16, 36
- Terpenoid backbone biosynthesis: 16, 13
- Androgen metabolism: 16, 14
- Cholesterol biosynthesis 3 (Kandustch-Russell pathway): 16, 9
- Pantothenate and CoA biosynthesis: 16, 11
- Artificial: 16, 0
- Fructose and mannose metabolism: 15, 21
- Linoleate metabolism: 15, 17
- Isolated: 15, 362
- Porphyrin metabolism: 15, 15
- Biotin metabolism: 14, 4
- Metabolism of other amino acids: 13, 17
- Beta oxidation of branched-chain fatty acids (mitochondrial): 13, 9
- Pentose and glucuronate interconversions: 12, 12
- Histidine metabolism: 12, 34
- O-glycan metabolism: 12, 21
- Fatty acid elongation (odd-chain): 12, 9
- Fatty acid desaturation (even-chain): 12, 3
- Beta-alanine metabolism: 11, 14
- Phosphatidylinositol phosphate metabolism: 11, 12
- Vitamin B6 metabolism: 10, 7
- Oxidative phosphorylation: 9, 103
- Ether lipid metabolism: 9, 25
- Ubiquinone synthesis: 9, 3
- Tryptophan metabolism: 8, 16
- Protein degradation: 8, 16
- Carnitine shuttle (peroxisomal): 8, 6
- Beta oxidation of unsaturated fatty acids (n-7) (peroxisomal): 8, 9
- Butanoate metabolism: 7, 15
- ROS detoxification: 7, 5
- Glycosphingolipid biosynthesis-globo series: 7, 11
- Serotonin and melatonin biosynthesis: 7, 14
- Lipoic acid metabolism: 6, 3
- Vitamin A metabolism: 6, 5
- Protein assembly: 5, 1
- Protein modification: 5, 123
- Thiamine metabolism: 5, 3
- Sulfur metabolism: 4, 4
- C5-branched dibasic acid metabolism: 4, 3
- Cholesterol biosynthesis 2: 4, 3
- Ascorbate and aldarate metabolism: 4, 7
- Riboflavin metabolism: 4, 7
- Vitamin B12 metabolism: 4, 2
- Fatty acid desaturation (odd-chain): 2, 1
- Artificial reactions: 2, 0
- Heme synthesis: 2, 2
- Nitrogen metabolism: 1, 6
- Heme degradation: 1, 2
- Triacylglycerol synthesis: 1, 1
- Phenylalanine metabolism: 1, 1
- CoA synthesis: 1, 1
- Beta oxidation of odd-chain fatty acids (peroxisomal): 1, 0